Nitrogen metabolism in Streptococcus thermophilus MN-ZLW-002
Subsystem of Path2Models BMID000000142223, a genome-scale metabolic model of Streptococcus thermophilus MN-ZLW-002. It holds 6 reactions and 4 genes.
The model assigns no subsystems; reactions are grouped by the KEGG pathway of their KEGG reaction, so a group may be only a fragment of its pathway. Arrows are two-way because the pipeline did not curate directions.

1. L-Glutamate:ammonia ligase (ADP-forming) (MNXR32767_i), EC 6.3.1.2
   H(+) + L-glutamine zwitterion + ADP + phosphate ⇌ NH4(+) + ATP + L-glutamate  (intracellular)
   Genes: Y1U_C1664

2. L-Glutamate:NADP+ oxidoreductase (deaminating) (MNXR33333_i), EC 1.4.1.13, 1.4.1.2, 1.4.1.3, 1.4.1.4
   H2O + NADP(+) + L-glutamate ⇌ H(+) + NH4(+) + 2-oxoglutarate + NADPH  (intracellular)
   Genes: Y1U_C0412

3. L-glutamate:NAD+ oxidoreductase (deaminating) (MNXR32818_i), EC 1.4.1.2, 1.4.1.3, 1.4.1.4
   H2O + NAD(+) + L-glutamate ⇌ H(+) + NADH(2-) + NH4(+) + 2-oxoglutarate  (intracellular)
   Genes: Y1U_C0412

4. L-glutamate:NAD+ oxidoreductase (transaminating) (MNXR31608_i), EC 1.4.1.14
   H(+) + NADH(2-) + 2-oxoglutarate + L-glutamine zwitterion ⇌ NAD(+) + 2 L-glutamate  (intracellular)
   Genes: Y1U_C0412

5. L-Glutamate:NADP+ oxidoreductase (transaminating) (MNXR31609_i), EC 1.4.1.13
   H(+) + 2-oxoglutarate + L-glutamine zwitterion + NADPH ⇌ NADP(+) + 2 L-glutamate  (intracellular)
   Genes: Y1U_C0412

6. carbonate hydro-lyase (carbon-dioxide-forming) (MNXR2856_i), EC 1.6.5.4, 4.2.1.1
   H(+) + bicarbonate ⇌ CO(2) + H2O  (intracellular)
   Genes: Y1U_C1553 or Y1U_C1708

Genes: Y1U_C0412, Y1U_C1664, Y1U_C1553, Y1U_C1708